BiGGr 562_28744: Cell Envelope Biosynthesis
Organism: Escherichia coli (genome 562.28744)
138 reactions and 49 genes.
The model file names no subsystems; reactions are grouped by the subsystem or pathway that their identifiers have in BiGG, VMH, KEGG or MetaCyc, so a group may be only a fragment of its pathway.

- alpha-D-glucosamine 1-phosphate(1-) <=> alpha-D-glucosamine 6-phosphate(1-) in the cytosol. phosphoglucosamine mutase (EC 5.4.2.10), encoded by BEBKPJDD_00269.
- D-glutamate(1-) <=> L-glutamate(1-) in the cytosol. glutamate racemase (EC 5.1.1.3), encoded by BEBKPJDD_04837.
- dTDP-4-dehydro-6-deoxy-alpha-D-glucose(2-) + L-glutamate(1-) => DTDP-4-amino-4,6-dideoxy-D-galactose + 2-oxoglutarate(2-) in the cytosol. DTDP-4-amino-4,6-dideoxy-D-glucose transaminase, encoded by BEBKPJDD_05025.
- DTDP-4-amino-4,6-dideoxy-D-galactose + acetyl-CoA(4-) => DTDP-4-acetamido-4,6-dideoxy-D-galactose + coenzyme A(4-) + hydron in the cytosol. DTDP-4-amino-4,6-dideoxy-D-glucose acetyltransferase, encoded by BEBKPJDD_05026.
- DTDP-4-acetamido-4,6-dideoxy-D-galactose + beta-D-ManNAcA-(1->4)-alpha-D-GlcNAc-1-diphospho-ditrans,polycis-undecaprenol(3-) => dTDP(3-) + hydron + alpha-D-FucNAc4-(1->4)-beta-D-ManNAcA-(1->4)-D-GlcNAc-undecaprenyl diphosphate(3-) in the cytosol. DTDP-N-4-acetamido-4,6-dideoxy-D-galactose transferase, encoded by BEBKPJDD_05023.
- N-acetyl-alpha-D-glucosamine 1-phosphate(2-) + hydron + UTP(4-) => diphosphate(3-) + UDP-N-acetyl-alpha-D-glucosamine(2-) in the cytosol. UDP-N-acetylglucosamine diphosphorylase (EC 2.7.7.23), encoded by BEBKPJDD_05084.
- phosphonatoenolpyruvate + UDP-N-acetyl-alpha-D-glucosamine(2-) => phosphate + UDP-N-acetyl-3-O-(1-carboxylatovinyl)-alpha-D-glucosamine(3-) in the cytosol. UDP-N-acetylglucosamine 1-carboxyvinyltransferase, encoded by BEBKPJDD_00256.
- hydron + NADPH(4-) + UDP-N-acetyl-3-O-(1-carboxylatovinyl)-alpha-D-glucosamine(3-) => NADP(3-) + UDP-N-acetyl-alpha-D-muramate(3-) in the cytosol. UDP-N-acetylenolpyruvoylglucosamine reductase (EC 1.3.1.98), encoded by BEBKPJDD_04832.
- 3-Oxododecanoyl-[acyl-carrier protein] + hydron + NADPH(4-) <=> (R)-3-Hydroxydodecanoyl-[acyl-carrier protein] + NADP(3-) in the cytosol. 3-oxoacyl-[acyl-carrier-protein] reductase (n-C12:0), encoded by BEBKPJDD_03069.
- (R)-3-Hydroxydodecanoyl-[acyl-carrier protein] => Trans-Dodec-2-enoyl-[acyl-carrier protein] + H2O in the cytosol. 3-hydroxyacyl-[acyl-carrier-protein] dehydratase (n-C12:0), encoded by BEBKPJDD_04160 or BEBKPJDD_03327.
- Trans-Dodec-2-enoyl-[acyl-carrier protein] + hydron + NADPH(4-) => Dodecanoyl-ACP (n-C12:0ACP) + NADP(3-) in the cytosol. Enoyl-[acyl-carrier-protein] reductase (NADPH) (n-C12:0), encoded by BEBKPJDD_02775.
- Dodecanoyl-ACP (n-C12:0ACP) + Malonyl-[acyl-carrier protein] + hydron => 3-Oxotetradecanoyl-[acyl-carrier protein] + Acyl carrier protein + CO2 in the cytosol. 3-oxoacyl-[acyl-carrier-protein] synthase (n-C14:0), encoded by BEBKPJDD_01478 or BEBKPJDD_03067.
- 3-Oxotetradecanoyl-[acyl-carrier protein] + hydron + NADPH(4-) <=> (R)-3-Hydroxytetradecanoyl-[acyl-carrier protein] + NADP(3-) in the cytosol. 3-oxoacyl-[acyl-carrier-protein] reductase (n-C14:0), encoded by BEBKPJDD_03069.
- (R)-3-Hydroxytetradecanoyl-[acyl-carrier protein] => Trans-Tetradec-2-enoyl-[acyl-carrier protein] + H2O in the cytosol. 3-hydroxyacyl-[acyl-carrier-protein] dehydratase (n-C14:0), encoded by BEBKPJDD_03327 or BEBKPJDD_04160.
- Trans-Tetradec-2-enoyl-[acyl-carrier protein] + hydron + NADH(2-) => Myristoyl-ACP (n-C14:0ACP) + NAD(1-) in the cytosol. Enoyl-[acyl-carrier-protein] reductase (NADH) (n-C14:0), encoded by BEBKPJDD_02775.
- Malonyl-[acyl-carrier protein] + Myristoyl-ACP (n-C14:0ACP) + hydron => 3-Oxohexadecanoyl-[acyl-carrier protein] + Acyl carrier protein + CO2 in the cytosol. 3-oxoacyl-[acyl-carrier-protein] synthase (n-C16:0), encoded by BEBKPJDD_01478 or BEBKPJDD_03067.
- 3-Oxohexadecanoyl-[acyl-carrier protein] + hydron + NADPH(4-) <=> R-3-hydroxypalmitoyl-[acyl-carrier protein] + NADP(3-) in the cytosol. 3-oxoacyl-[acyl-carrier-protein] reductase (n-C16:0), encoded by BEBKPJDD_03069.
- R-3-hydroxypalmitoyl-[acyl-carrier protein] => Trans-Hexadec-2-enoyl-[acyl-carrier protein] + H2O in the cytosol. 3-hydroxyacyl-[acyl-carrier-protein] dehydratase (n-C16:0), encoded by BEBKPJDD_03327 or BEBKPJDD_04160.
- Trans-Hexadec-2-enoyl-[acyl-carrier protein] + hydron + NADPH(4-) => Palmitoyl-ACP (n-C16:0ACP) + NADP(3-) in the cytosol. Enoyl-[acyl-carrier-protein] reductase (NADPH) (n-C16:0), encoded by BEBKPJDD_02775.
- Malonyl-[acyl-carrier protein] + Palmitoyl-ACP (n-C16:0ACP) + hydron => 3-Oxooctadecanoyl-[acyl-carrier protein] + Acyl carrier protein + CO2 in the cytosol. 3-oxoacyl-[acyl-carrier-protein] synthase (n-C18:0), encoded by BEBKPJDD_03067 or BEBKPJDD_01478.
- 3-Oxooctadecanoyl-[acyl-carrier protein] + hydron + NADPH(4-) <=> (R)-3-Hydroxyoctadecanoyl-[acyl-carrier protein] + NADP(3-) in the cytosol. 3-oxoacyl-[acyl-carrier-protein] reductase (n-C18:0), encoded by BEBKPJDD_03069.
- (R)-3-Hydroxyoctadecanoyl-[acyl-carrier protein] => Trans-octadec-2-enoyl-[acyl-carrier protein] + H2O in the cytosol. 3-hydroxyacyl-[acyl-carrier-protein] dehydratase (n-C18:0), encoded by BEBKPJDD_03327 or BEBKPJDD_04160.
- Trans-octadec-2-enoyl-[acyl-carrier protein] + hydron + NADH(2-) => Octadecanoyl-ACP (n-C18:0ACP) + NAD(1-) in the cytosol. Enoyl-[acyl-carrier-protein] reductase (NADH) (n-C18:0), encoded by BEBKPJDD_02775.
- H2O + 2 NAD(1-) + UDP-alpha-D-glucose(2-) => 3 hydron + 2 NADH(2-) + UDP-alpha-D-glucuronate(3-) in the cytosol. UDPglucose 6-dehydrogenase (EC 1.1.1.22), encoded by BEBKPJDD_01792.
- dTTP(4-) + D-glucopyranose 1-phosphate(2-) + hydron => dTDP-alpha-D-glucose(2-) + diphosphate(3-) in the cytosol. glucose-1-phosphate thymidylyltransferase (EC 2.7.7.24), encoded by BEBKPJDD_05027.
- dTDP-alpha-D-glucose(2-) => dTDP-4-dehydro-6-deoxy-alpha-D-glucose(2-) + H2O in the cytosol. dTDPglucose 4,6-dehydratase (EC 4.2.1.46), encoded by BEBKPJDD_01793.
- dTDP-4-dehydro-6-deoxy-alpha-D-glucose(2-) => dTDP-4-dehydro-beta-L-rhamnose(2-) in the cytosol. dTDP-4-dehydrorhamnose 3,5-epimerase (EC 5.1.3.13), encoded by GAP.
- dTDP-4-dehydro-beta-L-rhamnose(2-) + hydron + NADPH(4-) => dTDP-6-deoxy-beta-L-mannose(2-) + NADP(3-) in the cytosol. dTDP-4-dehydrorhamnose reductase (EC 1.1.1.133), encoded by GAP.
- 3-Oxohexanoyl-[acyl-carrier protein] + hydron + NADPH(4-) <=> (R)-3-Hydroxyhexanoyl-[acyl-carrier protein] + NADP(3-) in the cytosol. 3-oxoacyl-[acyl-carrier-protein] reductase (n-C6:0), encoded by BEBKPJDD_03069.
- (R)-3-Hydroxyhexanoyl-[acyl-carrier protein] => Trans-Hex-2-enoyl-[acyl-carrier protein] + H2O in the cytosol. 3-hydroxyacyl-[acyl-carrier-protein] dehydratase (n-C6:0), encoded by BEBKPJDD_03327 or BEBKPJDD_04160.
- Trans-Hex-2-enoyl-[acyl-carrier protein] + hydron + NADPH(4-) => Hexanoyl-ACP (n-C6:0ACP) + NADP(3-) in the cytosol. Enoyl-[acyl-carrier-protein] reductase (NADPH) (n-C6:0), encoded by BEBKPJDD_02775.
- Hexanoyl-ACP (n-C6:0ACP) + Malonyl-[acyl-carrier protein] + hydron => 3-Oxooctanoyl-[acyl-carrier protein] + Acyl carrier protein + CO2 in the cytosol. 3-oxoacyl-[acyl-carrier-protein] synthase (n-C8:0), encoded by BEBKPJDD_01478 or BEBKPJDD_03067.
- 3-Oxooctanoyl-[acyl-carrier protein] + hydron + NADPH(4-) <=> (R)-3-Hydroxyoctanoyl-[acyl-carrier protein] + NADP(3-) in the cytosol. 3-oxoacyl-[acyl-carrier-protein] reductase (n-C8:0), encoded by BEBKPJDD_03069.
- (R)-3-Hydroxyoctanoyl-[acyl-carrier protein] => Trans-Oct-2-enoyl-[acyl-carrier protein] + H2O in the cytosol. 3-hydroxyacyl-[acyl-carrier-protein] dehydratase (n-C8:0), encoded by BEBKPJDD_03327 or BEBKPJDD_04160.
- Trans-Oct-2-enoyl-[acyl-carrier protein] + hydron + NADPH(4-) => Octanoyl-ACP (n-C8:0ACP) + NADP(3-) in the cytosol. Enoyl-[acyl-carrier-protein] reductase (NADPH) (n-C8:0), encoded by BEBKPJDD_02775.
- Malonyl-[acyl-carrier protein] + Octanoyl-ACP (n-C8:0ACP) + hydron => 3-Oxodecanoyl-[acyl-carrier protein] + Acyl carrier protein + CO2 in the cytosol. 3-oxoacyl-[acyl-carrier-protein] synthase (n-C10:0), encoded by BEBKPJDD_01478 or BEBKPJDD_03067.
- 3-Oxodecanoyl-[acyl-carrier protein] + hydron + NADPH(4-) <=> (R)-3-Hydroxydecanoyl-[acyl-carrier protein] + NADP(3-) in the cytosol. 3-oxoacyl-[acyl-carrier-protein] reductase (n-C10:0), encoded by BEBKPJDD_03069.
- (R)-3-Hydroxydecanoyl-[acyl-carrier protein] => Trans-Dec-2-enoyl-[acyl-carrier protein] + H2O in the cytosol. 3-hydroxyacyl-[acyl-carrier-protein] dehydratase (n-C10:0), encoded by BEBKPJDD_03327 or BEBKPJDD_04160.
- Trans-Dec-2-enoyl-[acyl-carrier protein] <=> Cis-dec-3-enoyl-[acyl-carrier protein] (n-C10:1) in the cytosol. Trans-2-decenoyl-ACP isomerase, encoded by BEBKPJDD_03327.
- Cis-dec-3-enoyl-[acyl-carrier protein] (n-C10:1) + Malonyl-[acyl-carrier protein] + hydron => 3-oxo-cis-dodec-5-enoyl-[acyl-carrier protein] + Acyl carrier protein + CO2 in the cytosol. 3-oxoacyl-[acyl-carrier-protein] synthase (n-C12:1), encoded by BEBKPJDD_01478.
- 3-oxo-cis-dodec-5-enoyl-[acyl-carrier protein] + hydron + NADPH(4-) => (R)-3-hydroxy-cis-dodec-5-enoyl-[acyl-carrier protein] + NADP(3-) in the cytosol. 3-oxoacyl-[acyl-carrier-protein] reductase (n-C12:1), encoded by BEBKPJDD_03069.
- (R)-3-hydroxy-cis-dodec-5-enoyl-[acyl-carrier protein] => Trans-3-cis-5-dodecenoyl-[acyl-carrier protein] + H2O in the cytosol. 3-hydroxyacyl-[acyl-carrier-protein] dehydratase (n-C12:1), encoded by BEBKPJDD_03327 or BEBKPJDD_04160.
- Trans-3-cis-5-dodecenoyl-[acyl-carrier protein] + hydron + NADPH(4-) => Cis-dodec-5-enoyl-[acyl-carrier protein] (n-C12:1) + NADP(3-) in the cytosol. Enoyl-[acyl-carrier-protein] reductase (NADPH) (n-C12:1), encoded by BEBKPJDD_02775.
- Cis-dodec-5-enoyl-[acyl-carrier protein] (n-C12:1) + Malonyl-[acyl-carrier protein] + hydron => 3-oxo-cis-myristol-7-eoyl-[acyl-carrier protein] + Acyl carrier protein + CO2 in the cytosol. 3-oxoacyl-[acyl-carrier-protein] synthase (n-C14:1), encoded by BEBKPJDD_01478.
- 3-oxo-cis-myristol-7-eoyl-[acyl-carrier protein] + hydron + NADPH(4-) => (R)-3-hydroxy-cis-myristol-7-eoyl-[acyl-carrier protein] + NADP(3-) in the cytosol. 3-oxoacyl-[acyl-carrier-protein] reductase (n-C14:1), encoded by BEBKPJDD_03069.
- (R)-3-hydroxy-cis-myristol-7-eoyl-[acyl-carrier protein] => Trans-3-cis-7-myristoleoyl-[acyl-carrier protein] + H2O in the cytosol. 3-hydroxyacyl-[acyl-carrier-protein] dehydratase (n-C14:1), encoded by BEBKPJDD_03327 or BEBKPJDD_04160.
- Trans-3-cis-7-myristoleoyl-[acyl-carrier protein] + hydron + NADPH(4-) => Cis-tetradec-7-enoyl-[acyl-carrier protein] (n-C14:1) + NADP(3-) in the cytosol. Enoyl-[acyl-carrier-protein] reductase (NADPH) (n-C14:1), encoded by BEBKPJDD_02775.
- Malonyl-[acyl-carrier protein] + Cis-tetradec-7-enoyl-[acyl-carrier protein] (n-C14:1) + hydron => 3-oxo-cis-palm-9-eoyl-[acyl-carrier protein] + Acyl carrier protein + CO2 in the cytosol. 3-oxoacyl-[acyl-carrier-protein] synthase (n-C16:1), encoded by BEBKPJDD_01478.
- 3-oxo-cis-palm-9-eoyl-[acyl-carrier protein] + hydron + NADPH(4-) => (R)-3-hydroxy-cis-palm-9-eoyl-[acyl-carrier protein] + NADP(3-) in the cytosol. 3-oxoacyl-[acyl-carrier-protein] reductase (n-C16:1), encoded by BEBKPJDD_03069.
- (R)-3-hydroxy-cis-palm-9-eoyl-[acyl-carrier protein] => Trans-3-cis-9-palmitoleoyl-[acyl-carrier protein] + H2O in the cytosol. 3-hydroxyacyl-[acyl-carrier-protein] dehydratase (n-C16:1), encoded by BEBKPJDD_03327 or BEBKPJDD_04160.
- Trans-3-cis-9-palmitoleoyl-[acyl-carrier protein] + hydron + NADH(2-) => Cis-hexadec-9-enoyl-[acyl-carrier protein] (n-C16:1) + NAD(1-) in the cytosol. Enoyl-[acyl-carrier-protein] reductase (NADH) (n-C16:1), encoded by BEBKPJDD_02775.
- Cis-hexadec-9-enoyl-[acyl-carrier protein] (n-C16:1) + Malonyl-[acyl-carrier protein] + hydron => 3-oxo-cis-vacc-11-enoyl-[acyl-carrier protein] + Acyl carrier protein + CO2 in the cytosol. 3-oxoacyl-[acyl-carrier-protein] synthase (n-C18:1), encoded by BEBKPJDD_03067.
- 3-oxo-cis-vacc-11-enoyl-[acyl-carrier protein] + hydron + NADPH(4-) => (R)-3-hydroxy-cis-vacc-11-enoyl-[acyl-carrier protein] + NADP(3-) in the cytosol. 3-oxoacyl-[acyl-carrier-protein] reductase (n-C18:1), encoded by BEBKPJDD_03069.
- (R)-3-hydroxy-cis-vacc-11-enoyl-[acyl-carrier protein] => Trans-3-cis-11-vacceoyl-[acyl-carrier protein] + H2O in the cytosol. 3-hydroxyacyl-[acyl-carrier-protein] dehydratase (n-C18:1), encoded by BEBKPJDD_03327 or BEBKPJDD_04160.
- Trans-3-cis-11-vacceoyl-[acyl-carrier protein] + hydron + NADH(2-) => Cis-octadec-11-enoyl-[acyl-carrier protein] (n-C18:1) + NAD(1-) in the cytosol. Enoyl-[acyl-carrier-protein] reductase (NADH) (n-C18:1), encoded by BEBKPJDD_02775.
- H2O + 2 NAD(1-) + UDP-N-acetyl-alpha-D-mannosamine(2-) => 3 hydron + 2 NADH(2-) + UDP-N-acetyl-alpha-D-mannosaminouronate(3-) in the cytosol. UDP-N-acetyl-D-mannosamine oxidoreductase (EC 1.1.1.336), encoded by BEBKPJDD_05029.
- D-glucopyranose 1-phosphate(2-) + hydron + UTP(4-) => diphosphate(3-) + UDP-alpha-D-glucose(2-) in the cytosol. UTP-glucose-1-phosphate uridylyltransferase (irreversible) (EC 2.7.7.64, 2.7.7.9), encoded by BEBKPJDD_01779.
- ditrans,polycis-undecaprenyl phosphate(2-) + UDP-alpha-D-glucose(2-) <=> alpha-D-glucosyl ditrans,polycis-undecaprenyl diphosphate(2-) + uridine 5'-monophosphate(2-) in the cytosol. undecaprenyl-phosphate glucose phosphotransferase, encoded by GAP.
- 2 D-alanine + ATP(4-) <=> ADP(3-) + D-alanyl-D-alanine zwitterion + hydron + phosphate in the cytosol. D-alanine-D-alanine ligase (reversible) (EC 6.3.2.4), encoded by BEBKPJDD_03949 or BEBKPJDD_04246.
- D-alanyl-D-alanine zwitterion + ATP(4-) + UDP-N-acetyl-alpha-D-muramoyl-L-alanyl-D-gamma-glutamyl-meso-2,6-diaminoheptanedioate(4-) => ADP(3-) + hydron + phosphate + UDP-N-acetylmuramoyl-L-alanyl-gamma-D-glutamyl-meso-2,6-diaminopimeloyl-D-alanyl-D-alaninate(4-) in the cytosol. UDP-N-acetylmuramoyl-L-alanyl-D-glutamyl-meso-2,6-diaminopimeloyl-D-alanyl-D-alanine synthetase (EC 6.3.2.10), encoded by BEBKPJDD_04252.
- Trans-3-cis-7-myristoleoyl-[acyl-carrier protein] + hydron + NADH(2-) => Cis-tetradec-7-enoyl-[acyl-carrier protein] (n-C14:1) + NAD(1-) in the cytosol. Enoyl-[acyl-carrier-protein] reductase (NADH) (n-C14:1), encoded by BEBKPJDD_02775.
- Cis-tetradec-7-enoyl-[acyl-carrier protein] (n-C14:1) + H2O => Acyl carrier protein + hydron + myristoleate in the cytosol. Fatty-acyl-ACP hydrolase, encoded by BEBKPJDD_03928.
- Acyl carrier protein + ATP(4-) + tetradecanoate => Myristoyl-ACP (n-C14:0ACP) + adenosine 5'-monophosphate(2-) + diphosphate(3-) in the cytosol. Acyl-[acyl-carrier-protein] synthetase (n-C14:0), encoded by BEBKPJDD_03068 and BEBKPJDD_00717.
- Myristoyl-ACP (n-C14:0ACP) + H2O => Acyl carrier protein + hydron + tetradecanoate in the cytosol. Fatty-acyl-ACP hydrolase, encoded by BEBKPJDD_03928.
- Acyl carrier protein + ATP(4-) + myristoleate => Cis-tetradec-7-enoyl-[acyl-carrier protein] (n-C14:1) + adenosine 5'-monophosphate(2-) + diphosphate(3-) in the cytosol. Acyl-[acyl-carrier-protein] synthetase  (n-C14:1), encoded by BEBKPJDD_03068 and BEBKPJDD_00717.
- Acyl carrier protein + ATP(4-) + hexadecanoate => Palmitoyl-ACP (n-C16:0ACP) + adenosine 5'-monophosphate(2-) + diphosphate(3-) in the cytosol. Acyl-[acyl-carrier-protein] synthetase  (n-C16:0), encoded by BEBKPJDD_03068 and BEBKPJDD_00717.
- Palmitoyl-ACP (n-C16:0ACP) + H2O => Acyl carrier protein + hydron + hexadecanoate in the cytosol. Fatty-acyl-ACP hydrolase, encoded by BEBKPJDD_03928.
- Acyl carrier protein + ATP(4-) + palmitoleate => Cis-hexadec-9-enoyl-[acyl-carrier protein] (n-C16:1) + adenosine 5'-monophosphate(2-) + diphosphate(3-) in the cytosol. Acyl-[acyl-carrier-protein] synthetase  (n-C16:1), encoded by BEBKPJDD_00717 and BEBKPJDD_03068.
- Cis-hexadec-9-enoyl-[acyl-carrier protein] (n-C16:1) + H2O => Acyl carrier protein + hydron + palmitoleate in the cytosol. Fatty-acyl-ACP hydrolase, encoded by BEBKPJDD_03928.
- Acyl carrier protein + ATP(4-) + oleate => Cis-octadec-11-enoyl-[acyl-carrier protein] (n-C18:1) + adenosine 5'-monophosphate(2-) + diphosphate(3-) in the cytosol. Acyl-[acyl-carrier-protein] synthetase  (n-C18:1), encoded by BEBKPJDD_03068 and BEBKPJDD_00717.
- Acyl carrier protein + ATP(4-) + decanoate => Decanoyl-ACP (n-C10:0ACP) + adenosine 5'-monophosphate(2-) + diphosphate(3-) in the cytosol. Acyl-[acyl-carrier-protein] synthetase  (n-C10:0), encoded by BEBKPJDD_03068 and BEBKPJDD_00717.
- Decanoyl-ACP (n-C10:0ACP) + Malonyl-[acyl-carrier protein] + hydron => 3-Oxododecanoyl-[acyl-carrier protein] + Acyl carrier protein + CO2 in the cytosol. 3-oxoacyl-[acyl-carrier-protein] synthase (n-C12:0), encoded by BEBKPJDD_03067 or BEBKPJDD_01478.
- Acyl carrier protein + ATP(4-) + octanoate => Octanoyl-ACP (n-C8:0ACP) + adenosine 5'-monophosphate(2-) + diphosphate(3-) in the cytosol. Acyl-[acyl-carrier-protein] synthetase  (n-C8:0), encoded by BEBKPJDD_03068 and BEBKPJDD_00717.
- Octanoyl-ACP (n-C8:0ACP) + H2O => Acyl carrier protein + hydron + octanoate in the cytosol. Fatty-acyl-ACP hydrolase, encoded by BEBKPJDD_03928.
- Acyl carrier protein + ATP(4-) + octadecanoate => Octadecanoyl-ACP (n-C18:0ACP) + adenosine 5'-monophosphate(2-) + diphosphate(3-) in the cytosol. Acyl-[acyl-carrier-protein] synthetase  (n-C18:0), encoded by BEBKPJDD_03068 and BEBKPJDD_00717.
- Acyl carrier protein + ATP(4-) + dodecanoate => Dodecanoyl-ACP (n-C12:0ACP) + adenosine 5'-monophosphate(2-) + diphosphate(3-) in the cytosol. Acyl-[acyl-carrier-protein] synthetase  (n-C12:0), encoded by BEBKPJDD_03068 and BEBKPJDD_00717.
- Dodecanoyl-ACP (n-C12:0ACP) + H2O => Acyl carrier protein + dodecanoate + hydron in the cytosol. Fatty-acyl-ACP hydrolase, encoded by BEBKPJDD_03928.
- Trans-3-cis-11-vacceoyl-[acyl-carrier protein] + hydron + NADPH(4-) => Cis-octadec-11-enoyl-[acyl-carrier protein] (n-C18:1) + NADP(3-) in the cytosol. Enoyl-[acyl-carrier-protein] reductase (NADPH) (n-C18:1), encoded by BEBKPJDD_02775.
- Acetoacetyl-ACP + hydron + NADPH(4-) <=> (3R)-3-Hydroxyacyl-[acyl-carrier protein] + NADP(3-) in the cytosol. 3-oxoacyl-[acyl-carrier-protein] reductase (n-C4:0), encoded by BEBKPJDD_03069.
- (3R)-3-Hydroxyacyl-[acyl-carrier protein] => But-2-enoyl-[acyl-carrier protein] + H2O in the cytosol. 3-hydroxyacyl-[acyl-carrier-protein] dehydratase (n-C4:0), encoded by BEBKPJDD_03327 or BEBKPJDD_04160.
- But-2-enoyl-[acyl-carrier protein] + hydron + NADPH(4-) => Butyryl-ACP (n-C4:0ACP) + NADP(3-) in the cytosol. Enoyl-[acyl-carrier-protein] reductase (NADPH) (n-C4:0), encoded by BEBKPJDD_02775.
- Butyryl-ACP (n-C4:0ACP) + Malonyl-[acyl-carrier protein] + hydron => 3-Oxohexanoyl-[acyl-carrier protein] + Acyl carrier protein + CO2 in the cytosol. 3-oxoacyl-[acyl-carrier-protein] synthase (n-C6:0), encoded by BEBKPJDD_03067 or BEBKPJDD_01478.
- But-2-enoyl-[acyl-carrier protein] + hydron + NADH(2-) => Butyryl-ACP (n-C4:0ACP) + NAD(1-) in the cytosol. Enoyl-[acyl-carrier-protein] reductase (NADH) (n-C4:0), encoded by BEBKPJDD_02775.
- Trans-octadec-2-enoyl-[acyl-carrier protein] + hydron + NADPH(4-) => Octadecanoyl-ACP (n-C18:0ACP) + NADP(3-) in the cytosol. Enoyl-[acyl-carrier-protein] reductase (NADPH) (n-C18:0), encoded by BEBKPJDD_02775.
- Trans-3-cis-9-palmitoleoyl-[acyl-carrier protein] + hydron + NADPH(4-) => Cis-hexadec-9-enoyl-[acyl-carrier protein] (n-C16:1) + NADP(3-) in the cytosol. Enoyl-[acyl-carrier-protein] reductase (NADPH) (n-C16:1), encoded by BEBKPJDD_02775.
- Trans-Dec-2-enoyl-[acyl-carrier protein] + hydron + NADPH(4-) => Decanoyl-ACP (n-C10:0ACP) + NADP(3-) in the cytosol. Enoyl-[acyl-carrier-protein] reductase (NADPH) (n-C10:0), encoded by BEBKPJDD_02775.
- Decanoyl-ACP (n-C10:0ACP) + H2O => Acyl carrier protein + decanoate + hydron in the cytosol. Fatty-acyl-ACP hydrolase, encoded by BEBKPJDD_03928.
- Trans-3-cis-5-dodecenoyl-[acyl-carrier protein] + hydron + NADH(2-) => Cis-dodec-5-enoyl-[acyl-carrier protein] (n-C12:1) + NAD(1-) in the cytosol. Enoyl-[acyl-carrier-protein] reductase (NADH) (n-C12:1), encoded by BEBKPJDD_02775.
- Trans-Dec-2-enoyl-[acyl-carrier protein] + hydron + NADH(2-) => Decanoyl-ACP (n-C10:0ACP) + NAD(1-) in the cytosol. Enoyl-[acyl-carrier-protein] reductase (NADH) (n-C10:0), encoded by BEBKPJDD_02775.
- Trans-Dodec-2-enoyl-[acyl-carrier protein] + hydron + NADH(2-) => Dodecanoyl-ACP (n-C12:0ACP) + NAD(1-) in the cytosol. Enoyl-[acyl-carrier-protein] reductase (NADH) (n-C12:0), encoded by BEBKPJDD_02775.
- Trans-Hexadec-2-enoyl-[acyl-carrier protein] + hydron + NADH(2-) => Palmitoyl-ACP (n-C16:0ACP) + NAD(1-) in the cytosol. Enoyl-[acyl-carrier-protein] reductase (NADH) (n-C16:0), encoded by BEBKPJDD_02775.
- Trans-Tetradec-2-enoyl-[acyl-carrier protein] + hydron + NADPH(4-) => Myristoyl-ACP (n-C14:0ACP) + NADP(3-) in the cytosol. Enoyl-[acyl-carrier-protein] reductase (NADPH) (n-C14:0), encoded by BEBKPJDD_02775.
- Trans-Hex-2-enoyl-[acyl-carrier protein] + hydron + NADH(2-) => Hexanoyl-ACP (n-C6:0ACP) + NAD(1-) in the cytosol. Enoyl-[acyl-carrier-protein] reductase (NADH) (n-C6:0), encoded by BEBKPJDD_02775.
- Trans-Oct-2-enoyl-[acyl-carrier protein] + hydron + NADH(2-) => Octanoyl-ACP (n-C8:0ACP) + NAD(1-) in the cytosol. Enoyl-[acyl-carrier-protein] reductase (NADH) (n-C8:0), encoded by BEBKPJDD_02775.
- GDP-4-dehydro-6-deoxy-alpha-D-mannose(2-) + hydron + NADPH(4-) => GDP-beta-L-fucose(2-) + NADP(3-) in the cytosol. GDP-4-oxo-L-fucose reductase (EC 1.1.1.271), encoded by GAP.
- GDP(3-) + hydron + alpha-D-mannose 1-phosphate(2-) => GDP-alpha-D-mannose(2-) + phosphate in the cytosol. mannose-1-phosphate guanylyltransferase (GDP) (EC 2.7.7.22), encoded by BEBKPJDD_01783.
- GDP-alpha-D-mannose(2-) => Ecoli_panGEMs__gdpofuc_DUP1 + H2O in the cytosol. GDP-D-mannose dehydratase, encoded by BEBKPJDD_01781.
- Ecoli_panGEMs__gdpofuc_DUP1 => GDP-4-dehydro-6-deoxy-alpha-D-mannose(2-) in the cytosol. GDP-4-dehydro-6-deoxy-D-mannose epimerase, encoded by GAP.
- GDP-alpha-D-mannose(2-) + H2O => guanosine 5'-monophosphate(2-) + 2 hydron + alpha-D-mannose 1-phosphate(2-) in the cytosol. GDP-mannose phyrophosphatase (EC 3.6.1.-, 3.6.1.21), encoded by BEBKPJDD_01222.
- GDP-alpha-D-mannose(2-) + H2O => GDP(3-) + hydron + D-mannopyranose in the cytosol. GDP-mannose mannosyl hydrolase, encoded by GAP.
- ditrans,polycis-undecaprenyl phosphate(2-) + UDP-N-acetylmuramoyl-L-alanyl-gamma-D-glutamyl-meso-2,6-diaminopimeloyl-D-alanyl-D-alaninate(4-) => undecaprenyldiphospho-N-acetylmuramoyl-L-alanyl-D-gamma-glutamyl-meso-2,6-diaminopimeloyl-D-alanyl-D-alanine(4-) + uridine 5'-monophosphate(2-) in the cytosol. phospho-N-acetylmuramoyl-pentapeptide-transferase (meso-2,6-diaminopimelate) (EC 2.7.8.13), encoded by BEBKPJDD_04251.
- UDP-N-acetyl-alpha-D-glucosamine(2-) + undecaprenyldiphospho-N-acetylmuramoyl-L-alanyl-D-gamma-glutamyl-meso-2,6-diaminopimeloyl-D-alanyl-D-alanine(4-) => hydron + undecaprenyldiphospho-N-acetyl-(N-acetylglucosaminyl)muramoyl-L-alanyl-D-gamma-glutamyl-meso-2,6-diaminopimeloyl-D-alanyl-D-alanine(4-) + UDP(3-) in the cytosol. UDP-N-acetylglucosamine-N-acetylmuramyl-(pentapeptide)pyrophosphoryl-undecaprenol N-acetylglucosamine transferase (EC 2.4.1.227), encoded by BEBKPJDD_04248.
- Poly-?-1,6-N-acetyl-D-glucosamine + UDP(3-) <=> UDP-N-acetyl-alpha-D-glucosamine(2-) in the cytosol. Poly-?-1,6-N-acetyl-D-glucosamine synthase, encoded by GAP.
- UDP-N-acetyl-alpha-D-glucosamine(2-) <=> UDP-N-acetyl-alpha-D-mannosamine(2-) in the cytosol. UDP-N-acetylglucosamine 2-epimerase (EC 5.1.3.14), encoded by BEBKPJDD_05030.
- UDP-N-acetyl-alpha-D-glucosamine(2-) + ditrans,polycis-undecaprenyl phosphate(2-) => uridine 5'-monophosphate(2-) + N-acetyl-alpha-D-glucosaminyl-1-diphospho-ditrans,polycis-undecaprenol(2-) in the cytosol. UDP-N-acetylglucosamine:undecaprenylphosphate N-acetylglucosamine -1-phosphate transferase, encoded by BEBKPJDD_05032.
- UDP-N-acetyl-alpha-D-mannosaminouronate(3-) + N-acetyl-alpha-D-glucosaminyl-1-diphospho-ditrans,polycis-undecaprenol(2-) => hydron + UDP(3-) + beta-D-ManNAcA-(1->4)-alpha-D-GlcNAc-1-diphospho-ditrans,polycis-undecaprenol(3-) in the cytosol. UDP-N-acetyl-D-mannosaminuronic acid transferase (EC 2.4.1.180), encoded by BEBKPJDD_05021.
- L-alanine + ATP(4-) + UDP-N-acetyl-alpha-D-muramate(3-) => ADP(3-) + hydron + phosphate + UDP-N-acetylmuramoyl-L-alaninate(3-) in the cytosol. UDP-N-acetylmuramoyl-L-alanine synthetase (EC 6.3.2.8), encoded by BEBKPJDD_04247.
- ATP(4-) + D-glutamate(1-) + UDP-N-acetylmuramoyl-L-alaninate(3-) => ADP(3-) + hydron + phosphate + UDP-N-acetyl-alpha-D-muramoyl-L-alanyl-D-glutamate(4-) in the cytosol. UDP-N-acetylmuramoyl-L-alanyl-D-glutamate synthetase (EC 6.3.2.9), encoded by BEBKPJDD_04250.
- meso-2,6-diaminopimelic acid dizwitterion + ATP(4-) + UDP-N-acetyl-alpha-D-muramoyl-L-alanyl-D-glutamate(4-) => ADP(3-) + hydron + phosphate + UDP-N-acetyl-alpha-D-muramoyl-L-alanyl-D-gamma-glutamyl-meso-2,6-diaminoheptanedioate(4-) in the cytosol. UDP-N-acetylmuramoyl-L-alanyl-D-glutamyl-meso-2,6-diaminopimelate synthetase (EC 6.3.2.13), encoded by BEBKPJDD_04253.
- ATP(4-) [cytosol] + coenzyme A(4-) [cytosol] + hydron [periplasm] + hexadecanoate [periplasm] => adenosine 5'-monophosphate(2-) [cytosol] + hydron [cytosol] + palmitoyl-CoA(4-) [cytosol] + diphosphate(3-) [cytosol]. fatty-acid-CoA ligase (hexadecanoate transport via vectoral Co-A coupling), encoded by BEBKPJDD_02237 or BEBKPJDD_02101.
- H2O + palmitoyl-CoA(4-) => coenzyme A(4-) + hydron + hexadecanoate in the cytosol. fatty-acid-CoA thioesterase (hexadecanoate) (EC 3.1.2.2, 3.1.2.22), encoded by BEBKPJDD_03876.
- ATP(4-) [cytosol] + coenzyme A(4-) [cytosol] + hydron [periplasm] + octadecanoate [periplasm] => adenosine 5'-monophosphate(2-) [cytosol] + hydron [cytosol] + diphosphate(3-) [cytosol] + stearoyl-CoA(4-) [cytosol]. fatty-acid-CoA ligase (octadecanoate transport via vectoral Co-A coupling), encoded by BEBKPJDD_02237 or BEBKPJDD_02101.
- H2O + stearoyl-CoA(4-) => coenzyme A(4-) + hydron + octadecanoate in the cytosol. fatty-acid-CoA thioesterase (octadecanoate) (EC 3.1.2.2), encoded by BEBKPJDD_03876.
- ATP(4-) [cytosol] + coenzyme A(4-) [cytosol] + hydron [periplasm] + octanoate [periplasm] => adenosine 5'-monophosphate(2-) [cytosol] + hydron [cytosol] + octanoyl-CoA(4-) [cytosol] + diphosphate(3-) [cytosol]. fatty-acid-CoA ligase (octanoate transport via vectoral Co-A coupling), encoded by BEBKPJDD_02101 or BEBKPJDD_02237.
- H2O + octanoyl-CoA(4-) => coenzyme A(4-) + hydron + octanoate in the cytosol. fatty-acid-CoA thioesterase (octanoate), encoded by BEBKPJDD_03876.
- ATP(4-) [cytosol] + coenzyme A(4-) [cytosol] + hydron [periplasm] + hexanoate [periplasm] => adenosine 5'-monophosphate(2-) [cytosol] + hydron [cytosol] + hexanoyl-CoA(4-) [cytosol] + diphosphate(3-) [cytosol]. fatty-acid-CoA ligase (hexanoate transport via vectoral Co-A coupling), encoded by BEBKPJDD_02101 or BEBKPJDD_02237.
- H2O + hexanoyl-CoA(4-) => coenzyme A(4-) + hydron + hexanoate in the cytosol. fatty-acid-CoA thioesterase (hexanoate), encoded by BEBKPJDD_03876.
- ATP(4-) [cytosol] + coenzyme A(4-) [cytosol] + decanoate [periplasm] + hydron [periplasm] => adenosine 5'-monophosphate(2-) [cytosol] + decanoyl-CoA(4-) [cytosol] + hydron [cytosol] + diphosphate(3-) [cytosol]. fatty-acid-CoA ligase (decanoate transport via vectoral Co-A coupling), encoded by BEBKPJDD_02101 or BEBKPJDD_02237.
- decanoyl-CoA(4-) + H2O => coenzyme A(4-) + decanoate + hydron in the cytosol. fatty-acid-CoA thioesterase (decanoate) (EC 3.1.2.2), encoded by BEBKPJDD_03876.
- ATP(4-) [cytosol] + coenzyme A(4-) [cytosol] + dodecanoate [periplasm] + hydron [periplasm] => adenosine 5'-monophosphate(2-) [cytosol] + lauroyl-CoA(4-) [cytosol] + hydron [cytosol] + diphosphate(3-) [cytosol]. fatty-acid-CoA ligase (dodecanoate transport via vectoral Co-A coupling), encoded by BEBKPJDD_02237 or BEBKPJDD_02101.
- lauroyl-CoA(4-) + H2O => coenzyme A(4-) + dodecanoate + hydron in the cytosol. fatty-acid-CoA thioesterase (dodecanoate) (EC 3.1.2.2), encoded by BEBKPJDD_03876.
- ATP(4-) [cytosol] + coenzyme A(4-) [cytosol] + hydron [periplasm] + tetradecanoate [periplasm] => adenosine 5'-monophosphate(2-) [cytosol] + hydron [cytosol] + diphosphate(3-) [cytosol] + myristoyl-CoA(4-) [cytosol]. fatty-acid-CoA ligase (tetradecanoate transport via vectoral Co-A coupling), encoded by BEBKPJDD_02237 or BEBKPJDD_02101.
- H2O + myristoyl-CoA(4-) => coenzyme A(4-) + hydron + tetradecanoate in the cytosol. fatty-acid-CoA thioesterase (tetradecanoate) (EC 3.1.2.2), encoded by BEBKPJDD_03876.
- ATP(4-) [cytosol] + coenzyme A(4-) [cytosol] + hydron [periplasm] + oleate [periplasm] => adenosine 5'-monophosphate(2-) [cytosol] + hydron [cytosol] + oleoyl-CoA(4-) [cytosol] + diphosphate(3-) [cytosol]. fatty-acid-CoA ligase (octadecenoate transport via vectoral Co-A coupling), encoded by BEBKPJDD_02101 or BEBKPJDD_02237.
- H2O + oleoyl-CoA(4-) => coenzyme A(4-) + hydron + oleate in the cytosol. fatty-acid-CoA thioesterase (octadecenoate), encoded by BEBKPJDD_03876.
- ATP(4-) [cytosol] + coenzyme A(4-) [cytosol] + hydron [periplasm] + myristoleate [periplasm] => adenosine 5'-monophosphate(2-) [cytosol] + hydron [cytosol] + diphosphate(3-) [cytosol] + (9Z)-myristoleoyl-CoA(4-) [cytosol]. fatty-acid-CoA ligase (tetradecenoate transport via vectoral Co-A coupling), encoded by BEBKPJDD_02237 or BEBKPJDD_02101.
- H2O + (9Z)-myristoleoyl-CoA(4-) => coenzyme A(4-) + hydron + myristoleate in the cytosol. fatty-acid-CoA thioesterase (tetradecenoate), encoded by BEBKPJDD_03876.
- ATP(4-) [cytosol] + coenzyme A(4-) [cytosol] + hydron [periplasm] + palmitoleate [periplasm] => adenosine 5'-monophosphate(2-) [cytosol] + hydron [cytosol] + palmitoleoyl-CoA(4-) [cytosol] + diphosphate(3-) [cytosol]. fatty-acid-CoA ligase (hexadecenoate transport via vectoral Co-A coupling), encoded by BEBKPJDD_02101 or BEBKPJDD_02237.
- H2O + palmitoleoyl-CoA(4-) => coenzyme A(4-) + hydron + palmitoleate in the cytosol. fatty-acid-CoA thioesterase (hexadecenoate), encoded by BEBKPJDD_03876.
- acetyl-CoA(4-) + alpha-D-glucosamine 1-phosphate(1-) => N-acetyl-alpha-D-glucosamine 1-phosphate(2-) + coenzyme A(4-) + hydron in the cytosol. glucosamine-1-phosphate N-acetyltransferase (EC 2.3.1.157, 2.3.1.4), encoded by BEBKPJDD_05084.
- beta-D-fructofuranose 6-phosphate(2-) + L-glutamine => alpha-D-glucosamine 6-phosphate(1-) + L-glutamate(1-) in the cytosol. glutamine-fructose-6-phosphate transaminase (EC 2.6.1.16), encoded by BEBKPJDD_05085.
- ethanolaminium(1+) => acetaldehyde + ammonium in the cytosol. Ethanolamine ammonia-lyase (EC 4.3.1.7), encoded by BEBKPJDD_01239 and BEBKPJDD_01240.
- H2O + 1D-myo-inositol 1-phosphate(2-) => myo-inositol + phosphate in the cytosol. myo-inositol 1-phosphatase (EC 3.1.3.25), encoded by BEBKPJDD_01151.
- H2O + ditrans,polycis-undecaprenyl diphosphate(3-) => hydron + phosphate + ditrans,polycis-undecaprenyl phosphate(2-) in the cytosol. undecaprenyl-diphosphatase, encoded by BEBKPJDD_03441 or BEBKPJDD_02790 or BEBKPJDD_00403.
- H2O + ditrans,polycis-undecaprenyl diphosphate(3-) => hydron + phosphate + ditrans,polycis-undecaprenyl phosphate(2-) in the periplasm. undecaprenyl-diphosphatase (periplasm), encoded by BEBKPJDD_02790 or BEBKPJDD_00403 or BEBKPJDD_03441.
- 5-dehydro-4-deoxy-D-glucuronate => 3-deoxy-D-glycero-hexo-2,5-diulosonate in the cytosol. 5-keto-4-deoxyuronate isomerase, encoded by BEBKPJDD_00710.
- Isoprimeverose + H2O => D-glucopyranose + D-xylopyranose in the cytosol. ?-D-xyloside xylohydrolase, encoded by BEBKPJDD_05167.
- UDP-alpha-D-galactose(2-) => UDP-alpha-D-galactofuranose(2-) in the cytosol. UDPgalactopyranose mutase (EC 5.4.99.9), encoded by GAP.